Vitamin B6 metabolism in Salmonella enterica subsp enterica serovar Heidelberg str CFSAN00326
Subsystem of AGORA2 Salmonella enterica subsp enterica serovar Heidelberg str CFSAN00326, a genome-scale metabolic model of Salmonella enterica subsp enterica serovar Heidelberg str CFSAN00326, version 2.01. It holds 13 reactions and 13 genes.

1. pyridoxine 5-phosphate synthase, EC 2.6.99.2
   3-Amino-2-oxopropyl phosphate + 1-deoxy-D-xylulose 5-phosphate → 2 Water + proton + Pyridoxine 5-phosphate + hydrogenphosphate  (cytosol)
   Genes: 1182168.3.3620.peg
   MetaNetX MNXR8716

2. Pyridoxine 5-Phosphate Oxidase, EC 1.4.3.5
   O2 + Pyridoxine 5-phosphate → Hydrogen peroxide + Pyridoxal 5-phosphate  (cytosol)
   Genes: 1182168.3.2988.peg
   MetaNetX MNXR4138

3. Pyridoxal 5-Phosphate Phosphatase, EC 3.1.3.74
   Water + Pyridoxal 5-phosphate → hydrogenphosphate + Pyridoxal  (cytosol)
   Genes: 1182168.3.2495_16.peg
   Rhea 20536; KEGG R00173; MetaNetX MNXR103368

4. Pyridoxal Kinase, EC 2.7.1.35
   ATP + Pyridoxal → ADP + proton + Pyridoxal 5-phosphate  (cytosol)
   Genes: 1182168.3.2986_11.peg or 1182168.3.3474_11.peg
   Rhea 10227; KEGG R00174; MetaNetX MNXR103361

5. pyridoxine 5-phosphate oxidase (anaerboic, EC 1.4.3.5
   Nicotinamide adenine dinucleotide + Pyridoxine 5-phosphate → proton + Nicotinamide adenine dinucleotide - reduced + Pyridoxal 5-phosphate  (cytosol)

6. Erythronate 4-phosphate (4per) dehydrogenase, EC 1.1.1.290
   4-Phospho-D-erythronate + Nicotinamide adenine dinucleotide ⇌ proton + Nicotinamide adenine dinucleotide - reduced + 2-Oxo-3-hydroxy-4-phosphobutanoate  (cytosol)
   Genes: 1182168.3.279_3.peg
   MetaNetX MNXR4160

7. O-Phospho-4-hydroxy-L-threonine:2-oxoglutarate aminotransferase, EC 2.6.1.52
   L-glutamate + 2-Oxo-3-hydroxy-4-phosphobutanoate ⇌ 2-Oxoglutarate + O-Phospho-4-hydroxy-L-threonine  (cytosol)
   Genes: 1182168.3.745.peg
   MetaNetX MNXR32039

8. 4-Hydroxy-L-threonine synthase, EC 4.2.3.1
   Water + O-Phospho-4-hydroxy-L-threonine → 4-Hydroxy-L-threonine + hydrogenphosphate  (cytosol)
   Genes: CFSAN00326_RS41450
   MetaNetX MNXR239

9. NAD-dependent threonine 4-phosphate dehydrogenase, EC 1.1.1.262
   Nicotinamide adenine dinucleotide + O-Phospho-4-hydroxy-L-threonine ⇌ 2-Amino-3-oxo-4-phosphonooxybutyrate + proton + Nicotinamide adenine dinucleotide - reduced  (cytosol)
   Genes: 1182168.3.3345_6.peg or 1182168.3.654_7.peg
   MetaNetX MNXR85368

10. Pyridoxine biosynthesis glutamine amidotransferase, EC 2.4.2.-
   Glyceraldehyde 3-phosphate + L-glutamine + D-ribulose 5-phosphate(2-) → L-glutamate + 3 Water + proton + hydrogenphosphate + Pyridoxal 5-phosphate  (cytosol)
   MetaNetX MNXR79873

11. Pyridoxamine Kinase, EC 2.7.1.35
   ATP + Pyridoxamine → ADP + proton + Pyridoxamine 5-phosphate  (cytosol)
   Genes: CFSAN00326_RS38110 or CFSAN00326_RS40395
   Rhea 25107; KEGG R02493; MetaNetX MNXR103357

12. Pyridoxamine 5-Phosphate Oxidase, EC 1.4.3.5
   Water + O2 + Pyridoxamine 5-phosphate → Hydrogen peroxide + Ammonium + Pyridoxal 5-phosphate  (cytosol)
   Genes: CFSAN00326_RS38120
   MetaNetX MNXR84084

13. Pyridoxine Kinase, EC 2.7.1.35
   ATP + Pyridoxine → ADP + proton + Pyridoxine 5-phosphate  (cytosol)
   Genes: CFSAN00326_RS40395 or CFSAN00326_RS38110
   Rhea 25111; KEGG R01909; MetaNetX MNXR103362

Genes: CFSAN00326_RS41450, 1182168.3.745.peg, 1182168.3.2988.peg, 1182168.3.3620.peg, 1182168.3.279_3.peg, 1182168.3.3345_6.peg, 1182168.3.654_7.peg, CFSAN00326_RS38120, CFSAN00326_RS38110, CFSAN00326_RS40395, 1182168.3.2986_11.peg, 1182168.3.3474_11.peg, 1182168.3.2495_16.peg